One subsystem of AGORA2 Achromobacter xylosoxidans NBRC 15126, a genome-scale metabolic model of Achromobacter xylosoxidans NBRC 15126, version 2.01: 23 reactions and 35 genes.

1. Methyltransferase, EC 2.1.1.-
   5 Methyltetrahydropteroyltri L glutamate + S-Adenosyl-L-homocysteine + H+ <-> S-Adenosyl-L-methionine + Tetrahydropteroyltri L glutamate  (cytosol)
   Genes: g.208127.CDS.3471 or g.208127.CDS.1914

2. Adenosylhomocysteinase, EC 3.3.1.1
   S-Adenosyl-L-homocysteine + H2O <-> Adenosine + L-homocysteine  (cytosol)
   Genes: g.208127.CDS.5348 or (g.208127.CDS.4008 or g.208127.CDS.2436 or g.208127.CDS.660 or g.208127.CDS.1165)

3. O-Acetyl-L-homoserine acetate-lyase, EC 2.5.1.49
   O-Acetyl-L-homoserine + Reduced thioredoxin + thiosulfate(2-) <-> Acetate + H+ + L-homocysteine + Sulfite + Oxidized thioredoxin  (cytosol)
   Genes: g.208127.CDS.2970 or g.208127.CDS.1058

4. cysteine synthase (Thiosulfate), EC 2.5.1.47
   O-Acetyl-L-serine + Reduced thioredoxin + thiosulfate(2-) <-> Acetate + L-cysteine + H+ + Sulfite + Oxidized thioredoxin  (cytosol)
   Genes: g.208127.CDS.1802 or g.208127.CDS.6080

5. Cysteine Desulfhydrase, EC 4.4.1.1
   L-cysteine + H2O -> Hydrogen sulfide + Ammonium + Pyruvate  (cytosol)
   Genes: g.208127.CDS.349 or g.208127.CDS.5996 or g.208127.CDS.3025 or g.208127.CDS.3074 or g.208127.CDS.5948

6. O-acetylhomoserine (thiol)-lyase, EC 2.5.1.49
   O-Acetyl-L-homoserine + Hydrogen sulfide -> Acetate + H+ + L-homocysteine  (cytosol)
   Genes: g.208127.CDS.1058 or g.208127.CDS.2970

7. Methionine Synthase, EC 2.1.1.13
   5-Methyltetrahydrofolate + L-homocysteine -> H+ + L-methionine + 5,6,7,8-Tetrahydrofolate  (cytosol)
   Genes: g.208127.CDS.924

8. Methionine Adenosyltransferase, EC 2.5.1.6
   ATP + H2O + L-methionine -> S-Adenosyl-L-methionine + phosphate + Diphosphate  (cytosol)
   Genes: g.208127.CDS.5464

9. L-methionine-S-oxide reductase, reversible, EC 1.8.4.13, 1.8.4.14
   L-Methionine Sulfoxide + Reduced thioredoxin <-> H2O + L-methionine + Oxidized thioredoxin  (cytosol)
   Genes: g.208127.CDS.275 or g.208127.CDS.2973

10. 5 methyltetrahydropteroyltriglutamate homocysteine S methyltransferase, EC 2.1.1.14
   5 Methyltetrahydropteroyltri L glutamate + L-homocysteine -> L-methionine + Tetrahydropteroyltri L glutamate  (cytosol)
   Genes: g.208127.CDS.3471 or g.208127.CDS.1914

11. cysteine synthase, EC 2.5.1.47
   O-Acetyl-L-serine + Hydrogen sulfide -> Acetate + L-cysteine + H+  (cytosol)
   Genes: (g.208127.CDS.1802 or g.208127.CDS.6080) or g.208127.CDS.1477

12. O-Acetyl-L-homoserine succinate-lyase (adding cysteine), EC 2.5.1.48
   O-Acetyl-L-homoserine + L-cysteine -> Acetate + L-cystathionine + H+  (cytosol)
   Genes: g.208127.CDS.3247

13. cystathionine b-lyase, EC 4.4.1.8
   L-cystathionine + H2O -> L-homocysteine + Ammonium + Pyruvate  (cytosol)
   Genes: g.208127.CDS.3025 or g.208127.CDS.5996 or g.208127.CDS.349 or g.208127.CDS.5948 or g.208127.CDS.3074

14. O-succinylhomoserine lyase reversible, EC 4.2.99.9
   L-cysteine + O-Succinyl-L-homoserine <-> L-cystathionine + H+ + Succinate  (cytosol)
   Genes: g.208127.CDS.3247

15. O-succinylhomoserine lyase (H2S), irreversible, EC 4.2.99.9
   Hydrogen sulfide + O-Succinyl-L-homoserine -> H+ + L-homocysteine + Succinate  (cytosol)
   Genes: g.208127.CDS.2970 or g.208127.CDS.1058

16. Acireductone Dixoygenase 1 (Homo Sapiens)
   1,2-Dihydroxy-5-(Methylthio)Pent-1-En-3-One + O2 -> 2-keto-4-methylthiobutyrate + Formate + H+  (cytosol)
   Genes: g.208127.CDS.5916

17. homoserine O-trans-acetylase, EC 2.3.1.31
   Acetyl-CoA + L-homoserine <-> O-Acetyl-L-homoserine + CoA  (cytosol)
   Genes: g.208127.CDS.652 or g.208127.CDS.684

18. 3-Mercaptolactate:NAD+ Oxidoreductase, EC 1.1.1.27
   3-Mercaptolactate + NAD+ <-> H+ + 3-mercaptopyruvate + NADH  (cytosol)
   Genes: g.208127.CDS.5117 or g.208127.CDS.2354 or g.208127.CDS.1341 or g.208127.CDS.830 or g.208127.CDS.2785 or g.208127.CDS.3876

19. 3-Mercaptopyruvate Sulfurtransferase, EC 2.8.1.2
   hydrogen cyanide + 3-mercaptopyruvate -> H+ + Pyruvate + thiocyanate  (cytosol)
   Genes: g.208127.CDS.5296

20. RE3009C
   Phosphoadenosine phosphosulfate + Reduced thioredoxin -> 2 H+ + adenosine 3,5-bismonophosphate(4-) + Sulfite + Oxidized thioredoxin  (cytosol)
   Genes: g.208127.CDS.1307 and g.208127.CDS.1307

21. Serine acetyltransferase (EC 2.3.1.30)
   Acetyl-CoA + L-serine -> O-Acetyl-L-serine + CoA  (cytosol)
   Genes: g.208127.CDS.4687

22. O-succinylhomoserine lyase (elimination)
   H2O + O-Succinyl-L-homoserine -> 2-Oxobutanoate + H+ + Ammonium + Succinate  (cytosol)
   Genes: g.208127.CDS.3247

23. L-Serine Ammonia-Lyase Ec:4.3.1.17
   L-serine -> Ammonium + Pyruvate  (cytosol)
   Genes: g.208127.CDS.1621

Genes: g.208127.CDS.3471, g.208127.CDS.1914, g.208127.CDS.5348, g.208127.CDS.4008, g.208127.CDS.2436, g.208127.CDS.660, g.208127.CDS.1165, g.208127.CDS.1058, g.208127.CDS.2970, g.208127.CDS.349, g.208127.CDS.5996, g.208127.CDS.3025, g.208127.CDS.3074, g.208127.CDS.5948, g.208127.CDS.1802, g.208127.CDS.6080, g.208127.CDS.1477, g.208127.CDS.5916, g.208127.CDS.652, g.208127.CDS.684, g.208127.CDS.5117, g.208127.CDS.2354, g.208127.CDS.1341, g.208127.CDS.830, g.208127.CDS.2785, g.208127.CDS.3876, g.208127.CDS.5296, g.208127.CDS.5464, g.208127.CDS.3247, g.208127.CDS.924, g.208127.CDS.275, g.208127.CDS.2973, g.208127.CDS.1307, g.208127.CDS.4687, g.208127.CDS.1621

Subsystem: Methionine and cysteine metabolism